One subsystem of 170 (SBRG/bigg_models), a genome-scale metabolic model of an organism or community that the file does not name: 271 reactions and 7 genes (part 1 of 2).

1. (R)-Propane-1,2-diol transport via diffusion (extracellular to periplasm)
   (R)-Propane-1,2-diol [extracellular] <=> (R)-Propane-1,2-diol [periplasm]
   Genes: Y75_p0232 or Y75_p0901 or Y75_p1353 or Y75_p2176

2. (S)-Propane-1,2-diol transport via diffusion (extracellular to periplasm)
   (S)-Propane-1,2-diol [extracellular] <=> (S)-Propane-1,2-diol [periplasm]
   Genes: Y75_p0232 or Y75_p0901 or Y75_p1353 or Y75_p2176

3. 23cAMP transport via diffusion (extracellular to periplasm)
   2',3'-Cyclic AMP [extracellular] <=> 2',3'-Cyclic AMP [periplasm]
   Genes: Y75_p0232 or Y75_p0901 or Y75_p1353 or Y75_p2176

4. 23cCMP transport via diffusion (extracellular to periplasm)
   2',3'-Cyclic CMP [extracellular] <=> 2',3'-Cyclic CMP [periplasm]
   Genes: Y75_p0232 or Y75_p0901 or Y75_p1353 or Y75_p2176

5. 23cGMP transport via diffusion (extracellular to periplasm)
   2',3'-Cyclic GMP [extracellular] <=> 2',3'-Cyclic GMP [periplasm]
   Genes: Y75_p0232 or Y75_p0901 or Y75_p1353 or Y75_p2176

6. 23cUMP transport via diffusion (extracellular to periplasm)
   2',3'-Cyclic UMP [extracellular] <=> 2',3'-Cyclic UMP [periplasm]
   Genes: Y75_p0232 or Y75_p0901 or Y75_p1353 or Y75_p2176

7. 2,3-diaminopropionate transport via diffusion
   2,3-diaminopropionate [extracellular] <=> 2,3-diaminopropionate [periplasm]
   Genes: Y75_p0232 or Y75_p0901 or Y75_p1353 or Y75_p2176

8. Meso-2,6-Diaminoheptanedioate transport via diffusion (extracellular to periplasm)
   meso-2,6-Diaminoheptanedioate [extracellular] <=> meso-2,6-Diaminoheptanedioate [periplasm]
   Genes: Y75_p0232 or Y75_p0901 or Y75_p1353 or Y75_p2176

9. Dihydroxyphenylacetaldehyde transport via diffusion (extracellular to periplasm)
   3,4-Dihydroxyphenylacetaldehyde [extracellular] <=> 3,4-Dihydroxyphenylacetaldehyde [periplasm]
   Genes: Y75_p0232 or Y75_p0901 or Y75_p1353 or Y75_p2176

10. 3AMP transport via diffusion (extracellular to periplasm)
   3'-AMP [extracellular] <=> 3'-AMP [periplasm]
   Genes: Y75_p0232 or Y75_p0901 or Y75_p1353 or Y75_p2176

11. 3CMP transport via diffusion (extracellular to periplasm)
   3'-cmp [extracellular] <=> 3'-cmp [periplasm]
   Genes: Y75_p0232 or Y75_p0901 or Y75_p1353 or Y75_p2176

12. 3GMP transport via diffusion (extracellular to periplasm)
   3'-GMP [extracellular] <=> 3'-GMP [periplasm]
   Genes: Y75_p0901 or Y75_p1353 or Y75_p2176 or Y75_p0232

13. 3-hydroxypropionate transport via diffusion (extracellular to periplasm)
   3-Hydroxypropanoate [extracellular] <=> 3-Hydroxypropanoate [periplasm]
   Genes: Y75_p1353 or Y75_p0901 or Y75_p2176 or Y75_p0232

14. LalaDgluMdap (tripeptide) transport via diffusion (extracellular to periplasm)
   L-alanine-D-glutamate-meso-2,6-diaminoheptanedioate [extracellular] <=> L-alanine-D-glutamate-meso-2,6-diaminoheptanedioate [periplasm]
   Genes: Y75_p0232 or Y75_p0901 or Y75_p1353 or Y75_p2176

15. 3UMP transport via diffusion (extracellular to periplasm)
   3'-UMP [extracellular] <=> 3'-UMP [periplasm]
   Genes: Y75_p0232 or Y75_p0901 or Y75_p1353 or Y75_p2176

16. 4-hydroxyphenylacetaldehyde transport via diffusion (extracellular to periplasm)
   4-Hydroxyphenylacetaldehyde [extracellular] <=> 4-Hydroxyphenylacetaldehyde [periplasm]
   Genes: Y75_p0232 or Y75_p0901 or Y75_p1353 or Y75_p2176

17. LalaDgluMdapDala (pentapeptide) transport via diffusion (extracellular to periplasm)
   L-alanine-D-glutamate-meso-2,6-diaminoheptanedioate-D-alanine [extracellular] <=> L-alanine-D-glutamate-meso-2,6-diaminoheptanedioate-D-alanine [periplasm]
   Genes: Y75_p0232 or Y75_p0901 or Y75_p1353 or Y75_p2176

18. 5-Dehydro-D-gluconate transport via diffusion (extracellular to periplasm)
   5-Dehydro-D-gluconate [extracellular] <=> 5-Dehydro-D-gluconate [periplasm]
   Genes: Y75_p0232 or Y75_p0901 or Y75_p2176 or Y75_p1353

19. 5-Methylthio-D-ribose transport via proton diffusion (extracellular to periplasm)
   5-Methylthio-D-ribose [extracellular] <=> 5-Methylthio-D-ribose [periplasm]
   Genes: Y75_p1353 or Y75_p0901 or Y75_p2176 or Y75_p0232

20. 4-aminobutyrate transport via diffusion (extracellular to periplasm)
   4-Aminobutanoate [extracellular] <=> 4-Aminobutanoate [periplasm]
   Genes: Y75_p0232 or Y75_p0901 or Y75_p1353 or Y75_p2176

21. Acetoacetate transport via diffusion (extracellular to periplasm)
   Acetoacetate [extracellular] <=> Acetoacetate [periplasm]
   Genes: Y75_p0232 or Y75_p0901 or Y75_p1353 or Y75_p2176

22. Acetaldehyde transport via diffusion (extracellular to periplasm)
   Acetaldehyde [extracellular] <=> Acetaldehyde [periplasm]
   Genes: Y75_p0232 or Y75_p0901 or Y75_p1353 or Y75_p2176

23. N-acetyl-D-galactosamine 1-phosphate transport via diffusion (extracellular to periplasm)
   N-Acetyl-D-galactosamine 1-phosphate [extracellular] <=> N-Acetyl-D-galactosamine 1-phosphate [periplasm]
   Genes: Y75_p0232 or Y75_p0901 or Y75_p1353 or Y75_p2176

24. N-acetyl-D-galactosamine transport via diffusion (extracellular to periplasm)
   N-Acetyl-D-galactosamine [extracellular] <=> N-Acetyl-D-galactosamine [periplasm]
   Genes: Y75_p0232 or Y75_p0901 or Y75_p1353 or Y75_p2176

25. N-acetyl-D-glucosamine 1-phosphate transport via diffusion (extracellular to periplasm)
   N-Acetyl-D-glucosamine 1-phosphate [extracellular] <=> N-Acetyl-D-glucosamine 1-phosphate [periplasm]
   Genes: Y75_p0232 or Y75_p0901 or Y75_p1353 or Y75_p2176

26. N-Acetyl-D-glucosamine transport via diffusion (extracellular to periplasm)
   N-Acetyl-D-glucosamine [extracellular] <=> N-Acetyl-D-glucosamine [periplasm]
   Genes: Y75_p0232 or Y75_p0901 or Y75_p1353 or Y75_p2176

27. N-acetyl-D-mannosamine transport via diffusion (extracellular to periplasm)
   N-Acetyl-D-mannosamine [extracellular] <=> N-Acetyl-D-mannosamine [periplasm]
   Genes: Y75_p0232 or Y75_p0901 or Y75_p1353 or Y75_p2176

28. N-acetylmuramate transport via diffusion (extracellular to periplasm)
   N-Acetylmuramate [extracellular] => N-Acetylmuramate [periplasm]
   Genes: Y75_p0232 or Y75_p0901 or Y75_p1353 or Y75_p2176

29. O-Acetyl-L-serine transport via diffusion (extracellular to periplasm)
   O-Acetyl-L-serine [extracellular] <=> O-Acetyl-L-serine [periplasm]
   Genes: Y75_p1353 or Y75_p2176 or Y75_p0232 or Y75_p0901

30. Acetate transport via diffusion (extracellular to periplasm)
   Acetate [extracellular] <=> Acetate [periplasm]
   Genes: Y75_p0232 or Y75_p0901 or Y75_p1353 or Y75_p2176

31. Adenine transport via diffusion (extracellular to periplasm)
   Adenine [extracellular] <=> Adenine [periplasm]
   Genes: Y75_p0232 or Y75_p0901 or Y75_p1353 or Y75_p2176

32. Agmatine transport via diffusion (extracellular to periplasm)
   Agmatine [extracellular] <=> Agmatine [periplasm]
   Genes: Y75_p0232 or Y75_p0901 or Y75_p1353 or Y75_p2176

33. Alpha-ketoglutarate transport via diffusion (extracellular to periplasm)
   2-Oxoglutarate [extracellular] <=> 2-Oxoglutarate [periplasm]
   Genes: Y75_p0232 or Y75_p0901 or Y75_p1353 or Y75_p2176

34. D-alanyl-D-alanine (DalaDala) transport via diffusion (extracellular to periplasm)
   D-Alanyl-D-alanine [extracellular] <=> D-Alanyl-D-alanine [periplasm]
   Genes: Y75_p0232 or Y75_p0901 or Y75_p1353 or Y75_p2176

35. L-alanine transport via diffusion (extracellular to periplasm)
   L-Alanine [extracellular] <=> L-Alanine [periplasm]
   Genes: Y75_p0232 or Y75_p0901 or Y75_p1353 or Y75_p2176

36. Allantoin transport via diffusion (extracellular to periplasm)
   Allantoin [extracellular] <=> Allantoin [periplasm]
   Genes: Y75_p0232 or Y75_p0901 or Y75_p1353 or Y75_p2176

37. Allose transport via diffusion (extracellular to periplasm)
   D-Allose [extracellular] <=> D-Allose [periplasm]
   Genes: Y75_p0232 or Y75_p0901 or Y75_p1353 or Y75_p2176

38. AMP transport via diffusion (extracellular to periplasm)
   AMP [extracellular] <=> AMP [periplasm]
   Genes: Y75_p2176 or Y75_p0901 or Y75_p1353 or Y75_p0232

39. GlcNAc-anhMurNAc transport via diffusion (extracellular to periplasm)
   N-Acetyl-D-glucosamine(anhydrous)N-Acetylmuramic acid [extracellular] <=> N-Acetyl-D-glucosamine(anhydrous)N-Acetylmuramic acid [periplasm]
   Genes: Y75_p0232 or Y75_p0901 or Y75_p1353 or Y75_p2176

40. Arbutin transport via diffusion (extracellular to periplasm)
   Arbutin [extracellular] => Arbutin [periplasm]
   Genes: Y75_p2176 or Y75_p1353 or Y75_p0232 or Y75_p0901

41. L-arabinose transport via diffusion (extracellular to periplasm)
   L-Arabinose [extracellular] <=> L-Arabinose [periplasm]
   Genes: Y75_p0232 or Y75_p0901 or Y75_p1353 or Y75_p2176

42. L-arginine transport via diffusion (extracellular to periplasm)
   L-Arginine [extracellular] <=> L-Arginine [periplasm]
   Genes: Y75_p0232 or Y75_p0901 or Y75_p1353 or Y75_p2176

43. L-ascorbate transport via diffusion (extracellular to periplasm)
   L-Ascorbate [extracellular] <=> L-Ascorbate [periplasm]
   Genes: Y75_p0232 or Y75_p0901 or Y75_p1353 or Y75_p2176

44. L-asparagine transport via diffusion (extracellular to periplasm)
   L-Asparagine [extracellular] <=> L-Asparagine [periplasm]
   Genes: Y75_p0232 or Y75_p0901 or Y75_p1353 or Y75_p2176

45. Arsenite transport via diffusion (extracellular to periplasm)
   arsenite [extracellular] <=> arsenite [periplasm]
   Genes: Y75_p0232 or Y75_p0901 or Y75_p1353 or Y75_p2176

46. L-aspartate transport via diffusion (extracellular to periplasm)
   L-Aspartate [extracellular] <=> L-Aspartate [periplasm]
   Genes: Y75_p0232 or Y75_p0901 or Y75_p1353 or Y75_p2176

47. Beta-alanine transport via diffusion (extracellular to periplasm)
   beta-Alanine [extracellular] <=> beta-Alanine [periplasm]
   Genes: Y75_p0232 or Y75_p0901 or Y75_p1353 or Y75_p2176

48. Biotin transport via diffusion (extracellular to periplasm)
   Biotin [extracellular] <=> Biotin [periplasm]
   Genes: Y75_p2176 or Y75_p1353 or Y75_p0232 or Y75_p0901

49. Butanesulfonate transport via diffusion (extracellular to periplasm)
   butanesulfonate [extracellular] <=> butanesulfonate [periplasm]
   Genes: Y75_p0232 or Y75_p0901 or Y75_p1353 or Y75_p2176

50. Butyrate transport via diffusion (extracellular to periplasm)
   Butyrate (n-C4:0) [extracellular] <=> Butyrate (n-C4:0) [periplasm]
   Genes: Y75_p0232 or Y75_p0901 or Y75_p1353 or Y75_p2176

51. Calcium (Ca+2) transport via diffusion (extracellular to periplasm), EC 3.6.3.8
   Calcium [extracellular] <=> Calcium [periplasm]
   Genes: Y75_p0232 or Y75_p0901 or Y75_p1353 or Y75_p2176

52. Cadmium (Cd+2) transport via diffusion (extracellular to periplasm)
   Cadmium [extracellular] <=> Cadmium [periplasm]
   Genes: Y75_p0232 or Y75_p0901 or Y75_p1353 or Y75_p2176

53. L-Cysteinylglycine transport via diffusion (extracellular to periplasm)
   Cys-Gly [extracellular] <=> Cys-Gly [periplasm]
   Genes: Y75_p0232 or Y75_p0901 or Y75_p1353 or Y75_p2176

54. Choline transport via diffusion (extracellular to periplasm)
   Choline [extracellular] <=> Choline [periplasm]
   Genes: Y75_p0232 or Y75_p0901 or Y75_p1353 or Y75_p2176

55. Chitobiose transport via diffusion (extracellular to periplasm)
   N,N'-diacetylchitobiose [extracellular] <=> N,N'-diacetylchitobiose [periplasm]
   Genes: Y75_p2176 or Y75_p0901 or Y75_p1353 or Y75_p0232

56. Citrate transport via diffusion (extracellular to periplasm)
   Citrate [extracellular] <=> Citrate [periplasm]
   Genes: Y75_p0232 or Y75_p0901 or Y75_p1353 or Y75_p2176

57. Chloride (Cl-1) transport via diffusion (extracellular to periplasm)
   Chloride [extracellular] <=> Chloride [periplasm]
   Genes: Y75_p0232 or Y75_p0901 or Y75_p1353 or Y75_p2176

58. CMP transport via diffusion (extracellular to periplasm)
   CMP [extracellular] <=> CMP [periplasm]
   Genes: Y75_p0232 or Y75_p0901 or Y75_p1353 or Y75_p2176

59. Chloramphenicol transport via diffusion (extracellular to periplasm)
   Chloramphenicol [extracellular] <=> Chloramphenicol [periplasm]
   Genes: Y75_p1353 or Y75_p2176 or Y75_p0901 or Y75_p0232

60. CO2 transport via diffusion (extracellular to periplasm)
   CO2 [extracellular] <=> CO2 [periplasm]
   Genes: Y75_p0232 or Y75_p0901 or Y75_p1353 or Y75_p2176

61. Cobalt (Co+2) transport via diffusion (extracellular to periplasm)
   Co2+ [extracellular] <=> Co2+ [periplasm]
   Genes: Y75_p0232 or Y75_p0901 or Y75_p1353 or Y75_p2176

62. D-carnitine transport via diffusion (extracellular to periplasm)
   D-Carnitine [extracellular] <=> D-Carnitine [periplasm]
   Genes: Y75_p1353 or Y75_p2176 or Y75_p0901 or Y75_p0232

63. L-carnitine transport via diffusion (extracellular to periplasm)
   L-Carnitine [extracellular] <=> L-Carnitine [periplasm]
   Genes: Y75_p0232 or Y75_p0901 or Y75_p1353 or Y75_p2176

64. Cytosine transport via diffusion (extracellular to periplasm)
   Cytosine [extracellular] <=> Cytosine [periplasm]
   Genes: Y75_p0232 or Y75_p0901 or Y75_p1353 or Y75_p2176

65. Copper (Cu+2) transport via diffusion (extracellular to periplasm)
   Cu2+ [extracellular] <=> Cu2+ [periplasm]
   Genes: Y75_p2176 or Y75_p0232 or Y75_p0901 or Y75_p1353

66. Copper (Cu+1) transport via diffusion (extracellular to periplasm)
   Cu+ [extracellular] <=> Cu+ [periplasm]
   Genes: Y75_p0232 or Y75_p0901 or Y75_p1353 or Y75_p2176

67. Cyanide transport via diffusion (extracellular to periplasm)
   Hydrogen cyanide [extracellular] <=> Hydrogen cyanide [periplasm]
   Genes: Y75_p0232 or Y75_p0901 or Y75_p1353 or Y75_p2176

68. Cyanate transport via diffusion (extracellular to periplasm)
   Cyanate [extracellular] <=> Cyanate [periplasm]
   Genes: Y75_p0232 or Y75_p0901 or Y75_p1353 or Y75_p2176

69. D-cysteine transport via diffusion (extracellular to periplasm)
   D-Cysteine [extracellular] <=> D-Cysteine [periplasm]
   Genes: Y75_p0232 or Y75_p0901 or Y75_p1353 or Y75_p2176

70. L-cysteine transport via diffusion (extracellular to periplasm)
   L-Cysteine [extracellular] <=> L-Cysteine [periplasm]
   Genes: Y75_p0232 or Y75_p0901 or Y75_p1353 or Y75_p2176

71. Cytidine transport via diffusion (extracellular to periplasm)
   Cytidine [extracellular] <=> Cytidine [periplasm]
   Genes: Y75_p0232 or Y75_p0901 or Y75_p1353 or Y75_p2176

72. D-LACtex
   D-Lactate [extracellular] <=> D-Lactate [periplasm]
   Genes: Y75_p0232 or Y75_p0901 or Y75_p1353 or Y75_p2176

73. D-Alanine transport via diffusion (extracellular to periplasm)
   D-Alanine [extracellular] <=> D-Alanine [periplasm]
   Genes: Y75_p0232 or Y75_p0901 or Y75_p1353 or Y75_p2176

74. DAMP transport via diffusion (extracellular to periplasm)
   dAMP [extracellular] <=> dAMP [periplasm]
   Genes: Y75_p0232 or Y75_p0901 or Y75_p1353 or Y75_p2176

75. 1,5-Diaminopentane transport via diffusion (extracellular to periplasm)
   1,5-Diaminopentane [extracellular] <=> 1,5-Diaminopentane [periplasm]
   Genes: Y75_p0232 or Y75_p0901 or Y75_p1353 or Y75_p2176

76. Decanoate transport via diffusion (extracellular to periplasm)
   Decanoate (n-C10:0) [extracellular] <=> Decanoate (n-C10:0) [periplasm]
   Genes: Y75_p0232 or Y75_p0901 or Y75_p1353 or Y75_p2176

77. DCMP transport via diffusion (extracellular to periplasm)
   dCMP [extracellular] <=> dCMP [periplasm]
   Genes: Y75_p0232 or Y75_p0901 or Y75_p1353 or Y75_p2176

78. 2-dehydro-3-deoxy-D-gluconate transport via diffusion (extracellular to periplasm)
   2-Dehydro-3-deoxy-D-gluconate [extracellular] <=> 2-Dehydro-3-deoxy-D-gluconate [periplasm]
   Genes: Y75_p0901 or Y75_p1353 or Y75_p2176 or Y75_p0232

79. DGMP transport via diffusion (extracellular to periplasm)
   dGMP [extracellular] <=> dGMP [periplasm]
   Genes: Y75_p0232 or Y75_p0901 or Y75_p1353 or Y75_p2176

80. Deoxyguanosine transport via diffusion (extracellular to periplasm)
   Deoxyguanosine [extracellular] <=> Deoxyguanosine [periplasm]
   Genes: Y75_p0232 or Y75_p0901 or Y75_p1353 or Y75_p2176

81. Dihydroxyacetone transport via diffusion (extracellular to periplasm)
   Dihydroxyacetone [extracellular] <=> Dihydroxyacetone [periplasm]
   Genes: Y75_p0232 or Y75_p0901 or Y75_p1353 or Y75_p2176

82. DIMP transport via diffusion (extracellular to periplasm)
   dIMP [extracellular] <=> dIMP [periplasm]
   Genes: Y75_p0232 or Y75_p0901 or Y75_p1353 or Y75_p2176

83. Deoxyinosine transport via diffusion (extracellular to periplasm)
   Deoxyinosine [extracellular] <=> Deoxyinosine [periplasm]
   Genes: Y75_p0232 or Y75_p0901 or Y75_p1353 or Y75_p2176

84. Dimethyl sulfoxide transport via diffusion (extracellular to periplasm)
   Dimethyl sulfoxide [extracellular] <=> Dimethyl sulfoxide [periplasm]
   Genes: Y75_p0232 or Y75_p0901 or Y75_p1353 or Y75_p2176

85. Dimethyl sulfide transport via diffusion (extracellular to periplasm)
   Dimethyl sulfide [extracellular] <=> Dimethyl sulfide [periplasm]
   Genes: Y75_p0232 or Y75_p0901 or Y75_p1353 or Y75_p2176

86. Dopamine transport via diffusion (extracellular to periplasm)
   Dopamine [extracellular] <=> Dopamine [periplasm]
   Genes: Y75_p0232 or Y75_p0901 or Y75_p1353 or Y75_p2176

87. Doxorubicin transport via diffusion (extracellular to periplasm)
   doxorubicin [extracellular] <=> doxorubicin [periplasm]
   Genes: Y75_p1353 or Y75_p2176 or Y75_p0901 or Y75_p0232

88. D-serine transport via diffusion (extracellular to periplasm)
   D-Serine [extracellular] <=> D-Serine [periplasm]
   Genes: Y75_p0232 or Y75_p0901 or Y75_p1353 or Y75_p2176

89. DTMP transport via diffusion (extracellular to periplasm)
   dTMP [extracellular] <=> dTMP [periplasm]
   Genes: Y75_p0232 or Y75_p0901 or Y75_p1353 or Y75_p2176

90. DUMP transport via diffusion (extracellular to periplasm)
   dUMP [extracellular] <=> dUMP [periplasm]
   Genes: Y75_p0232 or Y75_p0901 or Y75_p1353 or Y75_p2176

91. Ethanolamine transport via diffusion (extracellular)
   Ethanolamine [extracellular] <=> Ethanolamine [periplasm]
   Genes: Y75_p0232 or Y75_p0901 or Y75_p1353 or Y75_p2176

92. Ethanesulfonate transport via diffusion (extracellular to periplasm)
   ethanesulfonate [extracellular] <=> ethanesulfonate [periplasm]
   Genes: Y75_p0232 or Y75_p0901 or Y75_p1353 or Y75_p2176

93. Ethanol transport via diffusion (extracellular to periplasm)
   Ethanol [extracellular] <=> Ethanol [periplasm]
   Genes: Y75_p0232 or Y75_p0901 or Y75_p1353 or Y75_p2176

94. Fructose 6-phosphate transport via diffusion (extracellular to periplasm)
   D-Fructose 6-phosphate [extracellular] <=> D-Fructose 6-phosphate [periplasm]
   Genes: Y75_p0232 or Y75_p0901 or Y75_p1353 or Y75_p2176

95. Formaldehyde transport via diffusion (extracellular to periplasm)
   Formaldehyde [extracellular] <=> Formaldehyde [periplasm]
   Genes: Y75_p0232 or Y75_p0901 or Y75_p1353 or Y75_p2176

96. Iron (II) transport via diffusion (extracellular to periplasm)
   Fe2+ [extracellular] <=> Fe2+ [periplasm]
   Genes: Y75_p0232 or Y75_p0901 or Y75_p1353 or Y75_p2176

97. Iron (III) transport via diffusion (extracellular to periplasm)
   Fe3+ [extracellular] <=> Fe3+ [periplasm]
   Genes: Y75_p0232 or Y75_p0901 or Y75_p1353 or Y75_p2176

98. Formate transport via diffusion (extracellular to periplasm)
   Formate [extracellular] <=> Formate [periplasm]
   Genes: Y75_p0232 or Y75_p0901 or Y75_p1353 or Y75_p2176

99. Fructoselysine transporter via diffusion (extracellular)
   fructoselysine [extracellular] <=> fructoselysine [periplasm]
   Genes: Y75_p0232 or Y75_p0901 or Y75_p1353 or Y75_p2176

100. D-fructuronate transport via diffusion (extracellular)
   D-Fructuronate [extracellular] <=> D-Fructuronate [periplasm]
   Genes: Y75_p0232 or Y75_p0901 or Y75_p1353 or Y75_p2176

101. D-fructose transport via diffusion (extracellular to periplasm)
   D-Fructose [extracellular] <=> D-Fructose [periplasm]
   Genes: Y75_p0232 or Y75_p0901 or Y75_p1353 or Y75_p2176

102. L-fucose transport via diffusion (extracellular to periplasm)
   L-Fucose [extracellular] <=> L-Fucose [periplasm]
   Genes: Y75_p0232 or Y75_p0901 or Y75_p1353 or Y75_p2176

103. Fumarate transport via diffusion (extracellular to periplasm)
   Fumarate [extracellular] <=> Fumarate [periplasm]
   Genes: Y75_p0232 or Y75_p0901 or Y75_p1353 or Y75_p2176

104. Fusidic acid transport via diffusion (extracellular to periplasm)
   fusidic acid [extracellular] <=> fusidic acid [periplasm]
   Genes: Y75_p1353 or Y75_p2176 or Y75_p0901 or Y75_p0232

105. D-glucose 1-phosphate transport via diffusion
   D-Glucose 1-phosphate [extracellular] <=> D-Glucose 1-phosphate [periplasm]
   Genes: Y75_p0232 or Y75_p0901 or Y75_p1353 or Y75_p2176

106. Glycero-3-phosphocholine transport via diffusion (extracellular to periplasm)
   sn-Glycero-3-phosphocholine [extracellular] <=> sn-Glycero-3-phosphocholine [periplasm]
   Genes: Y75_p0232 or Y75_p0901 or Y75_p1353 or Y75_p2176

107. Glycero-3-phosphoethanolamine transport via diffusion (extracellular to periplasm)
   sn-Glycero-3-phosphoethanolamine [extracellular] <=> sn-Glycero-3-phosphoethanolamine [periplasm]
   Genes: Y75_p0901 or Y75_p1353 or Y75_p2176 or Y75_p0232

108. Glycerophoglycerol transport via diffusion (extracellular to periplasm)
   Glycerophosphoglycerol [extracellular] <=> Glycerophosphoglycerol [periplasm]
   Genes: Y75_p0232 or Y75_p0901 or Y75_p1353 or Y75_p2176

109. Glycero-3-phospho-1-inositol transport via diffusion (extracellular to periplasm)
   sn-Glycero-3-phospho-1-inositol [extracellular] <=> sn-Glycero-3-phospho-1-inositol [periplasm]
   Genes: Y75_p0232 or Y75_p0901 or Y75_p1353 or Y75_p2176

110. Glycerophosphserine transport via diffusion (extracellular to periplasm)
   Glycerophosphoserine [extracellular] <=> Glycerophosphoserine [periplasm]
   Genes: Y75_p0232 or Y75_p0901 or Y75_p1353 or Y75_p2176

111. Glucose 6-phosphate transport via diffusion (extracellular to periplasm)
   D-Glucose 6-phosphate [extracellular] <=> D-Glucose 6-phosphate [periplasm]
   Genes: Y75_p0232 or Y75_p0901 or Y75_p1353 or Y75_p2176

112. D-galactose 1-phosphate transport via diffusion (extracellular to periplasm)
   alpha-D-Galactose 1-phosphate [extracellular] <=> alpha-D-Galactose 1-phosphate [periplasm]
   Genes: Y75_p0232 or Y75_p0901 or Y75_p1353 or Y75_p2176

113. Beta D-galactose transport via diffusion (extracellular to periplasm)
   beta D-Galactose [extracellular] <=> beta D-Galactose [periplasm]
   Genes: Y75_p0232 or Y75_p0901 or Y75_p1353 or Y75_p2176

114. L-galactonate transport via diffusion (extracellular to periplasm)
   L-Galactonate [extracellular] <=> L-Galactonate [periplasm]
   Genes: Y75_p2176 or Y75_p1353 or Y75_p0901 or Y75_p0232

115. D-galactonate transport via diffusion (extracellular to periplasm)
   D-Galactonate [extracellular] <=> D-Galactonate [periplasm]
   Genes: Y75_p0232 or Y75_p0901 or Y75_p1353 or Y75_p2176

116. D-galactarte transport via diffusion (extracellular to periplasm)
   D-Galactarate [extracellular] <=> D-Galactarate [periplasm]
   Genes: Y75_p0232 or Y75_p0901 or Y75_p1353 or Y75_p2176

117. Galactitol transport via diffusion (extracellular to periplasm)
   Galactitol [extracellular] <=> Galactitol [periplasm]
   Genes: Y75_p0232 or Y75_p0901 or Y75_p1353 or Y75_p2176

118. D-galacturonate transport via diffusion (extracellular to periplasm)
   D-Galacturonate [extracellular] <=> D-Galacturonate [periplasm]
   Genes: Y75_p0232 or Y75_p0901 or Y75_p1353 or Y75_p2176

119. D-galactose transport via diffusion (extracellular to periplasm)
   D-Galactose [extracellular] <=> D-Galactose [periplasm]
   Genes: Y75_p0232 or Y75_p0901 or Y75_p1353 or Y75_p2176

120. D-glucosamine 6-phosphate transport via diffusion (extracellular to periplasm)
   D-Glucosamine 6-phosphate [extracellular] <=> D-Glucosamine 6-phosphate [periplasm]
   Genes: Y75_p0232 or Y75_p0901 or Y75_p1353 or Y75_p2176

121. D-glucosamine transport via diffusion (extracellular to periplasm)
   D-Glucosamine [extracellular] <=> D-Glucosamine [periplasm]
   Genes: Y75_p0232 or Y75_p0901 or Y75_p1353 or Y75_p2176

122. Gamma-butyrobetaine transport via diffusion (extracellular to periplasm)
   gamma-butyrobetaine [extracellular] <=> gamma-butyrobetaine [periplasm]
   Genes: Y75_p0232 or Y75_p0901 or Y75_p1353 or Y75_p2176

123. GDP transport via diffusion (extracellular to periplasm)
   GDP [extracellular] <=> GDP [periplasm]
   Genes: Y75_p1353 or Y75_p2176 or Y75_p0901 or Y75_p0232

124. D-gluconate transport via diffusion (extracellular to periplasm)
   D-Gluconate [extracellular] <=> D-Gluconate [periplasm]
   Genes: Y75_p0232 or Y75_p0901 or Y75_p1353 or Y75_p2176

125. D-glucarate transport via diffusion (extracellular to periplasm)
   D-Glucarate [extracellular] <=> D-Glucarate [periplasm]
   Genes: Y75_p0232 or Y75_p0901 or Y75_p1353 or Y75_p2176

126. D-glucuronate 1-phosphate transport via diffusion (extracellular to periplasm)
   D-Glucuronate 1-phosphate [extracellular] <=> D-Glucuronate 1-phosphate [periplasm]
   Genes: Y75_p0232 or Y75_p0901 or Y75_p1353 or Y75_p2176

127. D-glucuronat transport via diffusion (extracellular to periplasm)
   D-Glucuronate [extracellular] <=> D-Glucuronate [periplasm]
   Genes: Y75_p0232 or Y75_p0901 or Y75_p1353 or Y75_p2176

128. Glucose transport via diffusion (extracellular to periplasm)
   D-Glucose [extracellular] <=> D-Glucose [periplasm]
   Genes: Y75_p0232 or Y75_p0901 or Y75_p1353 or Y75_p2176

129. L-glutamine transport via diffusion (extracellular to periplasm)
   L-Glutamine [extracellular] <=> L-Glutamine [periplasm]
   Genes: Y75_p0232 or Y75_p0901 or Y75_p1353 or Y75_p2176

130. L-glutamate transport via diffusion (extracellular to periplasm)
   L-Glutamate [extracellular] <=> L-Glutamate [periplasm]
   Genes: Y75_p0232 or Y75_p0901 or Y75_p1353 or Y75_p2176

131. Glyceraldehyde transport via diffusion (extracellular to periplasm)
   D-Glyceraldehyde [extracellular] <=> D-Glyceraldehyde [periplasm]
   Genes: Y75_p0232 or Y75_p0901 or Y75_p1353 or Y75_p2176

132. Glycine betaine transport via diffusion (extracellular to periplasm)
   Glycine betaine [extracellular] <=> Glycine betaine [periplasm]
   Genes: Y75_p0232 or Y75_p0901 or Y75_p1353 or Y75_p2176

133. Glycerol-2-phosphate transport via diffusion (extracellular to periplasm)
   Glycerol 2-phosphate [extracellular] <=> Glycerol 2-phosphate [periplasm]
   Genes: Y75_p2176 or Y75_p0232 or Y75_p0901 or Y75_p1353

Subsystem: Transport, Outer Membrane Porin